De Novo Triacylglycerol Biosynthesis TG(22:2(13Z,16Z)/20:0/22:5(4Z,7Z,10Z,13Z,16Z)) (SMP0025013, PW025888)

Organism: Homo sapiens
Category: Metabolic

Summary:
A triglyceride (TG, triacylglycerol, TAG, or triacylglyceride) is an ester derived from glycerol and three fatty acids. Triglycerides are the main constituents of body fat in humans and other animals, as well as vegetable fat. They are also present in the blood to enable the bidirectional transference of adipose fat and blood glucose from the liver, and are a major component of human skin oils. (Wikipedia) De novo biosynthesis of triglycerides is also known as the phosphatidic acid pathway, and it is mainly associated with the liver and adipose tissue. All membrane-localized enzymes are coloured dark green in the image. First, dihydroxyacetone phosphate (or glycerone phosphate) from glycolysis is used by the cytosolic enzyme glycerol-3-phosphate dehydrogenase [NAD(+)] to synthesize sn-glycerol 3-phosphate. Second, the mitochondrial outer membrane enzyme glycerol-3-phosphate acyltransferase esterifies an acyl-group to the sn-1 position of sn-glycerol 3-phosphate to form 1-acyl-sn-glycerol 3-phosphate (lysophosphatidic acid or LPA). The next three steps are localized to the endoplasmic reticulum membrane. The enzyme 1-acyl-sn-glycerol-3-phosphate acyltransferase converts LPA into phosphatidic acid (1,2-diacyl-sn-glycerol 3-phosphate) by esterifying an acyl-group to the sn-2 position of the glycerol backbone. Next, magnesium-dependent phosphatidate phosphatase catalyzes the conversion of phosphatidic acid into diacylglycerol. Last, the enzyme diacylglycerol O-acyltransferase synthesizes triacylglycerol from diacylglycerol and a fatty acyl-CoA.

Reactions and transport:
1. NADH + Dihydroxyacetone phosphate + Hydrogen Ion => NAD + Glycerol 3-phosphate; catalyst: Glycerol-3-phosphate dehydrogenase [NAD(+)], cytoplasmic (GPD1)
2. Docosadienoyl-CoA + Glycerol 3-phosphate => Coenzyme A + LPA(22:2(13Z,16Z)/0:0); catalyst: Glycerol-3-phosphate acyltransferase 1, mitochondrial (GPAM)
3. Eicosanoyl-CoA + LPA(22:2(13Z,16Z)/0:0) => Coenzyme A + PA(22:2(13Z,16Z)/20:0); catalyst: 1-acyl-sn-glycerol-3-phosphate acyltransferase alpha (AGPAT1)
4. Water + PA(22:2(13Z,16Z)/20:0) => DG(22:2(13Z,16Z)/20:0/0:0) + Phosphate; catalyst: Phosphatidate phosphatase LPIN1 (LPIN1)
5. Osbondoyl-CoA + DG(22:2(13Z,16Z)/20:0/0:0) => Coenzyme A + TG(22:2(13Z,16Z)/20:0/22:5(4Z,7Z,10Z,13Z,16Z)); catalyst: Diacylglycerol O-acyltransferase 1 (DGAT1)

Linked pathways:
Glycolysis via Dihydroxyacetone phosphate

Proteins:
Glycerol-3-phosphate acyltransferase 1, mitochondrial (GPAM, Q9HCL2); Glycerol-3-phosphate dehydrogenase [NAD(+)], cytoplasmic (GPD1, P21695); 1-acyl-sn-glycerol-3-phosphate acyltransferase alpha (AGPAT1, Q99943); Diacylglycerol O-acyltransferase 1 (DGAT1, O75907); Phosphatidate phosphatase LPIN1 (LPIN1, Q14693)

Metabolites:
Coenzyme A; DG(22:2(13Z,16Z)/20:0/0:0); Dihydroxyacetone phosphate; Docosadienoyl-CoA; Eicosanoyl-CoA; Glycerol 3-phosphate; Hydrogen Ion; LPA(22:2(13Z,16Z)/0:0); NAD; NADH; Osbondoyl-CoA; PA(22:2(13Z,16Z)/20:0); Phosphate; TG(22:2(13Z,16Z)/20:0/22:5(4Z,7Z,10Z,13Z,16Z)); Water

References:
PMID 18238778, PMID 21873652, PMID 16214399, PMID 8944226, PMID 24549054, PMID 7772607, PMID 14702039, PMID 17974005